# Cardiolipin Biosynthesis CL(10:0/16:0/i-20:0/i-22:0) (SMP0178362)

Organism: Homo sapiens
Category: Metabolite Pathway / Metabolic

## Reactions among these elements
1. Dihydroxyacetone phosphate + NADH => Glycerol 3-phosphate + NAD; enzyme: Glycerol-3-phosphate dehydrogenase [NAD(+)], cytoplasmic (GPD1)
2. Decanoyl-CoA + Glycerol 3-phosphate => Coenzyme A + LysoPA(10:0/0:0); enzyme: Glycerol-3-phosphate acyltransferase (GPAM), glycerol-3-phosphate acyltransferase

## Proteins
Glycerol-3-phosphate dehydrogenase [NAD(+)], cytoplasmic (GPD1, P21695); 1-Acyl-sn-glycerol-3-phosphate acyltransferase epsilon (AGPAT5, Q9NUQ2); Phosphatidate cytidylyltransferase 2 (CDS2, O95674); CDP-diacylglycerol--glycerol-3-phosphate 3-phosphatidyltransferase, mitochondrial (PGS1, Q32NB8); Phosphatidylglycerophosphatase and protein-tyrosine phosphatase 1 (PTPMT1, Q8WUK0); Cardiolipin synthase (CRLS1, Q9UJA2); Glycerol-3-phosphate acyltransferase

## Genes in the diagram
GPAM

## Metabolites
CDP-DG(10:0/16:0); CDP-DG(i-20:0/i-22:0); Coenzyme A; Cytidine monophosphate; Cytidine triphosphate; Decanoyl-CoA; Dihydroxyacetone phosphate; Glycerol 3-phosphate; Hydrogen Ion; LysoPA(10:0/0:0); NAD; NADH; PA(10:0/16:0); PG(16:0/16:0); PGP(10:0/16:0); Phosphate; Pyrophosphate; Water

## Description
Cardiolipin (CL) is an important component of the inner mitochondrial membrane where it constitutes about 20% of the total lipid composition. It is essential for the optimal function of numerous enzymes that are involved in mitochondrial energy metabolism (Wikipedia). Cardiolipin biosynthesis occurs mainly in the mitochondria, but there also exists an alternative synthesis route for CDP-diacylglycerol that takes place in the endoplasmic reticulum. This second route may supplement this pathway. All membrane-localized enzymes are coloured dark green in the image. First, dihydroxyacetone phosphate (or glycerone phosphate) from glycolysis is used by the cytosolic enzyme glycerol-3-phosphate dehydrogenase [NAD(+)] to synthesize sn-glycerol 3-phosphate. Second, the mitochondrial outer membrane enzyme glycerol-3-phosphate acyltransferase esterifies an acyl-group to the sn-1 position of sn-glycerol 3-phosphate to form 1-acyl-sn-glycerol 3-phosphate (lysophosphatidic acid or LPA). Third, the enzyme 1-acyl-sn-glycerol-3-phosphate acyltransferase converts LPA into phosphatidic acid (PA or 1,2-diacyl-sn-glycerol 3-phosphate) by esterifying an acyl-group to the sn-2 position of the glycerol backbone. PA is then transferred to the inner mitochondrial membrane to continue cardiolipin synthesis. Fourth, magnesium-dependent phosphatidate cytidylyltransferase catalyzes the conversion of PA into CDP-diacylglycerol. Fifth, CDP-diacylglycerol--glycerol-3-phosphate 3-phosphatidyltransferase synthesizes phosphatidylglycerophosphate (PGP). Sixth, phosphatidylglycerophosphatase and protein-tyrosine phosphatase dephosphorylates PGP to form phosphatidylglycerol (PG). Last, cardiolipin synthase catalyzes the synthesis of cardiolipin by transferring a phosphatidyl group from a second CDP-diacylglycerol to PG. It requires a divalent metal cation cofactor.

## References
PMID 16678169, PMID 21173190, PMID 22409430, PMID 16460752, PMID 24549054, PMID 7772607, PMID 14702039, PMID 17974005